# Degradation of aromatic compounds - Euwallacea fornicatus (polyphagous shot-hole borer)
KEGG pathway efor01220
Organism: Euwallacea fornicatus (polyphagous shot-hole borer) (Eukaryotes > Animals > Insects > Coleoptera)
Derived from the reference map by orthology, which does not show that the pathway is active here.
Only part of this genome's gene assignments is listed here.
Class: Pathway map

[Reactions]
  1-Hydroxymethylnaphthalene => 1-Naphthaldehyde. 1-Hydroxymethylnaphthalene + NAD+ <=> 1-Naphthaldehyde + NADH + H+ (R06917, EC 1.1.1.1). Catalysed by S-(hydroxymethyl)glutathione dehydrogenase / alcohol dehydrogenase: Fdh (136345350).
  (2-Naphthyl)methanol => 2-Naphthaldehyde. (2-Naphthyl)methanol + NAD+ <=> 2-Naphthaldehyde + NADH + H+ (R06927, EC 1.1.1.1). Catalysed by S-(hydroxymethyl)glutathione dehydrogenase / alcohol dehydrogenase: Fdh.
